SRR9205633.asm1 (Gibbons-Lab/2021_microbiome_course_data): Glycine, serine and threonine metabolism
Organism: an organism or community that the file does not name
7 reactions and 10 genes.
The model file names no subsystems; reactions are grouped by the subsystem or pathway that their identifiers have in BiGG, VMH, KEGG or MetaCyc, so a group may be only a fragment of its pathway.

1. CHOLD3
   Choline + NADP+ => Betaine aldehyde + H+ + NADPH  (cytosol)
   Genes: k141_27_21

2. Betaine-aldehyde dehydrogenase (BETALDHx), EC 1.2.1.8
   Betaine aldehyde + H2O + NAD+ => Glycine betaine + 2 H+ + NADH  (cytosol)

3. Glycine-cleavage complex (GCCa), EC 1.4.4.2
   Glycine + H+ + Lipoylprotein S2X => S Aminomethyldihydrolipoylprotein CH6NS2X + CO2  (cytosol)
   Genes: k141_15_300 or (k141_15_300 and k141_43_150) or (k141_15_300 and k141_30_66 and k141_37_29)

4. 2-Oxobutanoate dehydrogenase, cytosolic (OBDHc)
   2-Oxobutanoate + CoA + NAD+ => CO2 + NADH + Propanoyl-CoA  (cytosol)
   Genes: (k141_23_13 and k141_30_68) or (k141_30_68 and k141_43_21)

5. SERDA
   L-Serine => 2-aminoprop-2-enoate + H2O + H+  (cytosol)
   Genes: k141_43_181

6. APDH
   2-aminoprop-2-enoate + H2O + H+ => Ammonium + Pyruvate  (cytosol)

7. Serine racemase (SERR), EC 5.1.1.10, 5.1.1.18
   L-Serine <=> D-Serine  (cytosol)
   Genes: k141_27_594

Genes: k141_27_21, k141_15_300, k141_43_150, k141_30_66, k141_37_29, k141_23_13, k141_30_68, k141_43_21, k141_43_181, k141_27_594